AGORA2 Escherichia coli EC302 04: genome-scale metabolic model of Escherichia coli EC302 04 (version 2.01)
AGORA2 reconstructs the metabolism of human-associated microbes: drafts from KBase/ModelSEED refined with the DEMETER pipeline (Heinken et al. 2023, PMID 36658342).

The model has 3627 reactions, 3152 metabolites and 1427 genes. Metabolites by compartment: cytosol 2026, extracellular space 563, periplasm 563.

Subsystems (reactions, genes):
- Transport, periplasmatic: 1156, 0
- Exchange/demand reaction: 584, 116
- Glycerophospholipid metabolism: 205, 74
- Drug metabolism: 185, 4
- Fatty acid synthesis: 132, 14
- Nucleotide interconversion: 86, 74
- Arginine and proline metabolism: 44, 66
- Cell wall biosynthesis: 40, 38
- Reactions with no subsystem: 39, 18
- Glycolysis/gluconeogenesis: 36, 68
- Xenobiotics metabolism: 36, 45
- Pyruvate metabolism: 35, 70
- Phenylalanine metabolism: 34, 41
- Valine, leucine, and isoleucine metabolism: 33, 41
- Pentose phosphate pathway: 31, 44
- Pentose and glucuronate interconversions: 30, 54
- Methionine and cysteine metabolism: 30, 39
- Fructose and mannose metabolism: 30, 54
- Lipopolysaccharide biosynthesis: 30, 30
- Folate metabolism: 29, 32
- Ubiquinone and other terpenoid-quinone biosynthesis: 27, 17
- Citric acid cycle: 26, 42
- Flavonoid, isoflavonoid, and polyphenol metabolism: 26, 24
- Starch and sucrose metabolism: 24, 26
- Glycine, serine, alanine, and threonine metabolism: 23, 42
- Pyrimidine synthesis: 23, 22
- Glyoxylate and dicarboxylate metabolism: 22, 47
- Fatty acid oxidation: 22, 27
- NAD metabolism: 22, 27
- Vitamin B12 metabolism: 21, 16
- Lysine metabolism: 20, 25
- Terpenoid backbone biosynthesis: 20, 16
- Biotin metabolism: 19, 13
- Tyrosine metabolism: 18, 34
- Tryptophan metabolism: 18, 30
- Peptide metabolism: 18, 10
- Propanoate metabolism: 17, 31
- Purine catabolism: 17, 23
- Aminosugar metabolism: 17, 31
- Histidine metabolism: 17, 20
- Pyrimidine catabolism: 16, 20
- Vitamin B6 metabolism: 15, 19
- Miscellaneous: 15, 30
- Thiamine metabolism: 15, 22
- Vitamin B2 metabolism: 15, 18
- Galactose metabolism: 15, 24
- CoA synthesis: 13, 12
- Sulfur metabolism: 13, 20
- Purine synthesis: 13, 14
- Sphingolipid metabolism: 13, 7
- Alanine and aspartate metabolism: 13, 20
- Glutathione metabolism: 12, 23
- Glutamate metabolism: 12, 21
- Butanoate metabolism: 10, 14
- Urea cycle: 9, 18
- Heme synthesis: 9, 11
- Inositol phosphate metabolism: 9, 9
- Ascorbate and aldarate metabolism: 8, 10
- Beta-alanine metabolism: 8, 18
- N-glycan degradation: 8, 7
- Nucleotide sugar metabolism: 7, 11
- Nitrogen metabolism: 7, 5
- Aminobenzoate degradation: 6, 6
- Bile acid metabolism: 6, 3
- Plant polysaccharide degradation: 6, 5
- Others: 6, 8
- Vitamin A metabolism: 6, 13
- Methane metabolism: 5, 7
- O-glycan degradation: 5, 2
- Unassigned: 5, 8
- Benzoate degradation: 4, 4
- Nucleotide salvage pathway: 4, 6
- Phenylpropanoid biosynthesis: 4, 2
- Cholesterol metabolism: 4, 3
- Squalene and cholesterol synthesis: 4, 7
- Geraniol degradation: 4, 10
- Fluorobenzoate degradation: 3, 1
- Tetrahydrobiopterin metabolism: 3, 2
- Fatty acid biosynthesis: 3, 3
- Taurine and hypotaurine metabolism: 3, 8
- ROS detoxification: 3, 11
- Zeatin biosynthesis: 2, 2
- Toluene degradation: 2, 4
- Atrazine degradation: 2, 2
- Oxidative phosphorylation: 2, 4
- Steroid metabolism: 2, 5
- Biosynthesis of siderophore group nonribosomal peptides: 2, 3
- Polyketide sugar unit biosynthesis: 2, 2
- Primary amine metabolism: 2, 2
- Diterpenoid biosynthesis: 2, 1
- tRNA Charging: 2, 3
- Bile acid synthesis: 2, 11
- Histone phosphorylation: 2, 5
- Limonene and pinene degradation: 2, 3
- Naphthalene degradation: 2, 4
- CoA catabolism: 2, 3
- Isoquinoline alkaloid biosynthesis: 2, 2
- Selenoamino acid metabolism: 2, 4
- Carbon fixation pathways in prokaryotes: 1, 4
- Glycine, serine and threonine metabolism: 1, 1
- Transport, extracellular: 1, 0
- C5-branched dibasic acid metabolism: 1, 2
- Nicotine degradation: 1, 1
- Heparan sulfate degradation: 1, 1
- Glycosphingolipid metabolism: 1, 1
- Arachidonic acid metabolism: 1, 2
- D-Arginine and D-ornithine metabolism: 1, 2
- Cyanoamino acid metabolism: 1, 3
- Lipoate metabolism: 1, 2
- Carbon fixation in photosynthetic organisms: 1, 1